# Peptidoglycan biosynthesis - Colwellia sp. PAMC 20917
KEGG pathway coz00550
Organism: Colwellia sp. PAMC 20917 (Prokaryotes > Bacteria > other Gammaproteobacteria > Colwellia)
The steps and any description are KEGG's general ones. This genome's genes are matched to them by orthology.
Class: Metabolism > Glycan biosynthesis and metabolism

Peptidoglycan is a macromolecule made of long aminosugar strands cross-linked by short peptides. It forms the cell wall in bacteria surrounding the cytoplasmic membrane. The glycan strands are typically comprised of repeating N-acetylglucosamine (GlcNAc) and N-acetylmuramic acid (MurNAc) disaccharides. Each MurNAc is linked to a peptide of three to five amino acid residues. Disaccharide subunits are first assembled on the cytoplasmic side of the bacterial membrane on a polyisoprenoid anchor (lipid I and II). Polymerization of disaccharide subunits by transglycosylases and cross-linking of glycan strands by transpeptidases occur on the other side of the membrane. Bacterial cell wall biosynthesis inhibitors form a major class of antibiotics.

## Reactions
- UDP-N-acetyl-alpha-D-glucosamine => UDP-N-acetyl-3-(1-carboxyvinyl)-D-glucosamine. Phosphoenolpyruvate + UDP-N-acetyl-alpha-D-glucosamine <=> UDP-N-acetyl-3-(1-carboxyvinyl)-D-glucosamine + Orthophosphate (R00660, EC 2.5.1.7). Catalysed by UDP-N-acetylglucosamine 1-carboxyvinyltransferase: A3Q34_07920.
- UDP-N-acetyl-3-(1-carboxyvinyl)-D-glucosamine => UDP-N-acetylmuramate. UDP-N-acetylmuramate + NAD+ <=> UDP-N-acetyl-3-(1-carboxyvinyl)-D-glucosamine + NADH + H+ (R03191, EC 1.3.1.98). Catalysed by UDP-N-acetylmuramate dehydrogenase: A3Q34_12355.
- UDP-N-acetylmuramate => UDP-N-acetylmuramoyl-L-alanine. ATP + UDP-N-acetylmuramate + L-Alanine <=> ADP + Orthophosphate + UDP-N-acetylmuramoyl-L-alanine (R03193, EC 6.3.2.8). Catalysed by UDP-N-acetylmuramate--alanine ligase: murC (A3Q34_07355).
- UDP-N-acetylmuramoyl-L-alanine => UDP-N-acetylmuramoyl-L-alanyl-D-glutamate. ATP + UDP-N-acetylmuramoyl-L-alanine + D-Glutamate <=> ADP + Orthophosphate + UDP-N-acetylmuramoyl-L-alanyl-D-glutamate (R02783, EC 6.3.2.9). Catalysed by UDP-N-acetylmuramoylalanine--D-glutamate ligase: A3Q34_07370.
- MurAc(oyl-L-Ala-D-gamma-Glu-L-Lys-D-Ala-D-Ala)-diphospho-undecaprenol => Undecaprenyl-diphospho-N-acetylmuramoyl-(N-acetylglucosamine)-L-alanyl-gamma-D-glutamyl-L-lysyl-D-alanyl-D-alanine. MurAc(oyl-L-Ala-D-gamma-Glu-L-Lys-D-Ala-D-Ala)-diphospho-undecaprenol + UDP-N-acetyl-alpha-D-glucosamine <=> Undecaprenyl-diphospho-N-acetylmuramoyl-(N-acetylglucosamine)-L-alanyl-gamma-D-glutamyl-L-lysyl-D-alanyl-D-alanine + UDP (R05662, EC 2.4.1.227). Catalysed by UDP-N-acetylglucosamine--N-acetylmuramyl-(pentapeptide) pyrophosphoryl-undecaprenol N-acetylglucosamine transferase: murG (A3Q34_07360).
- UDP-N-acetylmuramoyl-L-alanyl-D-glutamate => UDP-N-acetylmuramoyl-L-alanyl-gamma-D-glutamyl-meso-2,6-diaminopimelate. ATP + UDP-N-acetylmuramoyl-L-alanyl-D-glutamate + meso-2,6-Diaminoheptanedioate <=> ADP + Orthophosphate + UDP-N-acetylmuramoyl-L-alanyl-gamma-D-glutamyl-meso-2,6-diaminopimelate (R02788, EC 6.3.2.13). Catalysed by UDP-N-acetylmuramoyl-L-alanyl-D-glutamate--2,6-diaminopimelate ligase: A3Q34_07385.
- Undecaprenyl-diphospho-N-acetylmuramoyl-L-alanyl-D-glutamyl-meso-2,6-diaminopimeloyl-D-alanyl-D-alanine => Undecaprenyl-diphospho-N-acetylmuramoyl-(N-acetylglucosamine)-L-alanyl-D-glutamyl-meso-2,6-diaminopimeloyl-D-alanyl-D-alanine. Undecaprenyl-diphospho-N-acetylmuramoyl-L-alanyl-D-glutamyl-meso-2,6-diaminopimeloyl-D-alanyl-D-alanine + UDP-N-acetyl-alpha-D-glucosamine <=> Undecaprenyl-diphospho-N-acetylmuramoyl-(N-acetylglucosamine)-L-alanyl-D-glutamyl-meso-2,6-diaminopimeloyl-D-alanyl-D-alanine + UDP (R05032, EC 2.4.1.227). Catalysed by UDP-N-acetylglucosamine--N-acetylmuramyl-(pentapeptide) pyrophosphoryl-undecaprenol N-acetylglucosamine transferase: murG.
- UDP-N-acetyl-3-(1-carboxyvinyl)-D-glucosamine => UDP-N-acetylmuramate. UDP-N-acetylmuramate + NADP+ <=> UDP-N-acetyl-3-(1-carboxyvinyl)-D-glucosamine + NADPH + H+ (R03192, EC 1.3.1.98). Catalysed by UDP-N-acetylmuramate dehydrogenase: A3Q34_12355.
- D-Alanine <=> D-Alanyl-D-alanine. ATP + 2 D-Alanine <=> ADP + Orthophosphate + D-Alanyl-D-alanine (R01150, EC 6.3.2.4). Catalysed by D-alanine-D-alanine ligase: A3Q34_07350.
- trans,trans-Farnesyl diphosphate => di-trans,poly-cis-Undecaprenyl diphosphate. trans,trans-Farnesyl diphosphate + 8 Isopentenyl diphosphate <=> di-trans,poly-cis-Undecaprenyl diphosphate + 8 Diphosphate (R06447, EC 2.5.1.31). Catalysed by undecaprenyl diphosphate synthase: A3Q34_03310.
- di-trans,poly-cis-Undecaprenyl diphosphate => di-trans,poly-cis-Undecaprenyl phosphate. di-trans,poly-cis-Undecaprenyl diphosphate + H2O <=> di-trans,poly-cis-Undecaprenyl phosphate + Orthophosphate (R05627, EC 3.6.1.27). Catalysed by undecaprenyl-diphosphatase: A3Q34_07780.

## Other genes on the map
- A3Q34_12420: penicillin-sensitive transpeptidase [K05366; EC 2.4.99.28, 3.4.16.4]
- A3Q34_11715: penicillin-binding protein 1B [K05365; EC 2.4.99.28, 3.4.16.4]
- A3Q34_07365: cell division protein FtsW [K03588; EC 2.4.99.28]
- A3Q34_15120: rod shape-determining protein RodA [K05837; EC 2.4.99.28]
- A3Q34_15125: penicillin-binding protein 2 [K05515; EC 3.4.16.4]
- A3Q34_07390: cell division protein FtsI [K03587; EC 3.4.16.4]
- A3Q34_15110: D-alanyl-D-alanine carboxypeptidase [K07258; EC 3.4.16.4]

## Compounds on the reference map, across all species
UDP-N-acetyl-alpha-D-glucosamine; D-Alanine; trans,trans-Farnesyl diphosphate; UDP-N-acetylmuramoyl-L-alanyl-D-glutamate; D-Alanyl-D-alanine; UDP-N-acetylmuramate; UDP-N-acetylmuramoyl-L-alanine; di-trans,poly-cis-Undecaprenyl diphosphate; UDP-N-acetyl-3-(1-carboxyvinyl)-D-glucosamine; UDPMurNAc(oyl-L-Ala-D-gamma-Glu-L-Lys-D-Ala-D-Ala); MurAc(oyl-L-Ala-D-gamma-Glu-L-Lys-D-Ala-D-Ala)-diphospho-undecaprenol; UDP-N-acetylmuramoyl-L-alanyl-gamma-D-glutamyl-meso-2,6-diaminopimelate; UDP-N-acetylmuramoyl-L-alanyl-D-glutamyl-6-carboxy-L-lysyl-D-alanyl-D-alanine; UDP-N-acetylmuramoyl-L-alanyl-gamma-D-glutamyl-L-lysine; Undecaprenyl-diphospho-N-acetylmuramoyl-(N-acetylglucosamine)-L-alanyl-gamma-D-glutamyl-L-lysyl-D-alanyl-D-alanine; Undecaprenyl-diphospho-N-acetylmuramoyl-(N-acetylglucosamine)-L-alanyl-D-isoglutaminyl-L-lysyl-D-alanyl-D-alanine; Undecaprenyl-diphospho-N-acetylmuramoyl-(N-acetylglucosamine)-L-alanyl-D-isoglutaminyl-L-lysyl-(glycyl)5-D-alanyl-D-alanine; Crosslinked peptidoglycan; Undecaprenyl-diphospho-N-acetylmuramoyl-L-alanyl-D-glutamyl-meso-2,6-diaminopimeloyl-D-alanyl-D-alanine; Undecaprenyl-diphospho-N-acetylmuramoyl-(N-acetylglucosamine)-L-alanyl-D-glutamyl-meso-2,6-diaminopimeloyl-D-alanyl-D-alanine; Undecaprenyl-diphospho-N-acetylmuramoyl-(N-acetylglucosamine)-L-alanyl-D-isoglutaminyl-L-lysyl-(glycyl)-D-alanyl-D-alanine; Undecaprenyl-diphospho-N-acetylmuramoyl-(N-acetylglucosamine)-L-alanyl-D-isoglutaminyl-L-lysyl-(glycyl)3-D-alanyl-D-alanine; Undecaprenyl-diphospho-N-acetylmuramoyl-(N-acetylglucosamine)-L-alanyl-gamma-D-glutamyl-L-lysyl-(L-alanyl-L-alanyl)-D-alanyl-D-alanine; Undecaprenyl-diphospho-N-acetylmuramoyl-(N-acetylglucosamine)-L-alanyl-gamma-D-glutamyl-L-lysyl-(L-alanyl)-D-alanyl-D-alanine; di-trans,poly-cis-Undecaprenyl phosphate; di-trans,poly-cis-Undecaprenol; UDP-N-acetyl-alpha-D-muramoyl-L-alanyl-L-glutamate

## Related pathways
- D-Amino acid metabolism; Amino sugar and nucleotide sugar metabolism; Terpenoid backbone biosynthesis
